Pyruvate Metabolism in Acetivibrio thermocellus
Subsystem of Clostridium thermocellum DSM1313 (TrinhLab/ctherm-gem), a genome-scale metabolic model of Acetivibrio thermocellus. It holds 3 reactions and 4 genes.

reaction | equation | compartment | EC | gene rule | PMID
R00315_c: Acetate kinase | ADP_C10H15N5O10P2 + Acetyl phosphate_C2H5O5P → ATP + Acetate_C2H4O2 | cytosol | 2.7.2.1, 2.7.2.15 | Clo1313_1186 | -
R00235_c: Acetate:CoA ligase (AMP-forming) | ATP + CoA_C21H36N7O16P3S + Acetate_C2H4O2 → Diphosphate_H4O7P2 + AMP_C10H14N5O7P + Acetyl-CoA_C23H38N7O17P3S | cytosol | 6.2.1.1 | Clo1313_1686 | -
R00228_c: acetaldehyde dehydrogenase | NADH_C21H29N7O14P2 + Acetyl-CoA_C23H38N7O17P3S + H+_p+1 → NAD+_C21H27N7O14P2 + CoA_C21H36N7O16P3S + Acetaldehyde_C2H4O | cytosol | 1.2.1.10 | Clo1313_1798 or Clo1313_2911 | -